Degradation of aromatic compounds - Sphingobium sp. CAP-1
KEGG pathway spca01220
Organism: Sphingobium sp. CAP-1 (Prokaryotes > Bacteria > Alphaproteobacteria > Sphingobium)
Projected from a reference pathway through KEGG orthologs, so not all of it need apply to this organism.
Only part of this genome's gene assignments is listed here.
Class: Pathway map

[Catechol ortho-cleavage, catechol => 3-oxoadipate (module M00568, complete in this genome)]
1. Catechol => cis,cis-Muconate. Reaction R00817.
2. cis,cis-Muconate <=> (S)-5-Oxo-2,5-dihydrofuran-2-acetate (R06989, EC 5.5.1.1). Catalysed by muconate cycloisomerase: GL174_03540.
3. (S)-5-Oxo-2,5-dihydrofuran-2-acetate <=> 2-Oxo-2,3-dihydrofuran-5-acetate (R06990, EC 5.3.3.4). Catalysed by muconolactone D-isomerase: catC (GL174_03545).
4. 2-Oxo-2,3-dihydrofuran-5-acetate => 3-Oxoadipate. 2-Oxo-2,3-dihydrofuran-5-acetate + H2O <=> 3-Oxoadipate (R02991, EC 3.1.1.24). Catalysed by 3-oxoadipate enol-lactonase: pcaD (GL174_03585); 3-oxoadipate enol-lactonase / 4-carboxymuconolactone decarboxylase: pcaD (GL174_01200).

[Homoprotocatechuate degradation, homoprotocatechuate => 2-oxohept-3-enedioate (module M00533, partly present)]
1. 3,4-Dihydroxyphenylacetate => 2-Hydroxy-5-carboxymethylmuconate semialdehyde. Reaction R03303.
2. 2-Hydroxy-5-carboxymethylmuconate semialdehyde => 5-Carboxymethyl-2-hydroxymuconate. 2-Hydroxy-5-carboxymethylmuconate semialdehyde + NAD+ + H2O <=> 5-Carboxymethyl-2-hydroxymuconate + NADH + H+ (R04418, EC 1.1.1.312, 1.2.1.60). Catalysed by 5-carboxymethyl-2-hydroxymuconic-semialdehyde dehydrogenase: hpaE (GL174_14865); 2-hydroxy-4-carboxymuconate semialdehyde hemiacetal dehydrogenase: GL174_18740.
3. 5-Carboxymethyl-2-hydroxymuconate => 5-Carboxy-2-oxohept-3-enedioate. Reaction R04379.
4. 5-Carboxy-2-oxohept-3-enedioate => 2-Hydroxyhepta-2,4-dienedioate. 5-Carboxy-2-oxohept-3-enedioate <=> 2-Hydroxyhepta-2,4-dienedioate + CO2 (R04380, EC 4.1.1.68). Catalysed by 5-oxopent-3-ene-1,2,5-tricarboxylate decarboxylase / 2-hydroxyhepta-2,4-diene-1,7-dioate isomerase: GL174_14850.
5. 2-Hydroxyhepta-2,4-dienedioate => 2-Oxohept-3-enedioate. 2-Oxohept-3-enedioate <=> 2-Hydroxyhepta-2,4-dienedioate (R04134, EC 5.3.3.-). Catalysed by 5-oxopent-3-ene-1,2,5-tricarboxylate decarboxylase / 2-hydroxyhepta-2,4-diene-1,7-dioate isomerase: GL174_14850.

[Further reactions]
* 4-Hydroxy-2-oxopentanoate => Pyruvate + Acetaldehyde. Acetaldehyde + Pyruvate <=> 4-Hydroxy-2-oxopentanoate (R00750, EC 4.1.3.39). Catalysed by 4-hydroxy 2-oxovalerate aldolase: dmpG (GL174_15780).
* trans-Cinnamate => cis-3-(3-Carboxyethenyl)-3,5-cyclohexadiene-1,2-diol. trans-Cinnamate + Oxygen + NADH + H+ <=> cis-3-(3-Carboxyethenyl)-3,5-cyclohexadiene-1,2-diol + NAD+ (R06783, EC 1.14.12.19). Catalysed by 3-phenylpropionate/trans-cinnamate dioxygenase ferredoxin reductase component: GL174_21615.
* 4-Methylbenzyl alcohol => p-Tolualdehyde. 4-Methylbenzyl alcohol + NAD+ <=> p-Tolualdehyde + NADH + H+ (R05282, EC 1.1.1.90). Catalysed by aryl-alcohol dehydrogenase: GL174_19415.
* 2-Methylbenzyl alcohol => 2-Methylbenzaldehyde. 2-Methylbenzyl alcohol + NAD+ <=> 2-Methylbenzaldehyde + NADH + H+ (R05348, EC 1.1.1.90). Catalysed by aryl-alcohol dehydrogenase: GL174_19415.
* 3-Methylbenzyl alcohol => 3-Methylbenzaldehyde. 3-Methylbenzyl alcohol + NAD+ <=> 3-Methylbenzaldehyde + NADH + H+ (R05347, EC 1.1.1.90). Catalysed by aryl-alcohol dehydrogenase: GL174_19415.
* cis-2,3-Dihydro-2,3-dihydroxybiphenyl => Biphenyl-2,3-diol. cis-2,3-Dihydro-2,3-dihydroxybiphenyl + NAD+ <=> Biphenyl-2,3-diol + NADH + H+ (R05239, EC 1.3.1.56). Catalysed by cis-2,3-dihydrobiphenyl-2,3-diol dehydrogenase: hcaB (GL174_19460).
* cis-2,3-Dihydro-2,3-dihydroxy-4'-chlorobiphenyl => 2,3-Dihydroxy-4'-chlorobiphenyl. cis-2,3-Dihydro-2,3-dihydroxy-4'-chlorobiphenyl + NAD+ <=> 2,3-Dihydroxy-4'-chlorobiphenyl + NADH + H+ (R05241, EC 1.3.1.56). Catalysed by cis-2,3-dihydrobiphenyl-2,3-diol dehydrogenase: hcaB.
* Benzoate => (1R,6S)-1,6-Dihydroxycyclohexa-2,4-diene-1-carboxylate. Benzoate + NADH + H+ + Oxygen <=> (1R,6S)-1,6-Dihydroxycyclohexa-2,4-diene-1-carboxylate + NAD+ (R05621, EC 1.14.12.10). Catalysed by benzoate/toluate 1,2-dioxygenase subunit beta: benB (GL174_03560).
* Toluate => cis-1,2-Dihydroxy-4-methylcyclohexa-3,5-diene-1-carboxylate. Toluate + Oxygen + NADH + H+ <=> cis-1,2-Dihydroxy-4-methylcyclohexa-3,5-diene-1-carboxylate + NAD+ (R05290, EC 1.14.12.-). Catalysed by benzoate/toluate 1,2-dioxygenase subunit beta: benB.
* o-Toluate => 1,2-Dihydroxy-6-methylcyclohexa-3,5-dienecarboxylate. o-Toluate + Oxygen + NADH + H+ <=> 1,2-Dihydroxy-6-methylcyclohexa-3,5-dienecarboxylate + NAD+ (R05428, EC 1.14.12.-). Catalysed by benzoate/toluate 1,2-dioxygenase subunit beta: benB.
* m-Methylbenzoate => 1,6-Dihydroxy-5-methylcyclohexa-2,4-dienecarboxylate. m-Methylbenzoate + NADH + Oxygen + H+ <=> 1,6-Dihydroxy-5-methylcyclohexa-2,4-dienecarboxylate + NAD+ (R05665, EC 1.14.12.-). Catalysed by benzoate/toluate 1,2-dioxygenase subunit beta: benB.
* Benzyl alcohol => Benzaldehyde. Benzyl alcohol + NAD+ <=> Benzaldehyde + NADH + H+ (R01763, EC 1.1.1.90). Catalysed by aryl-alcohol dehydrogenase: GL174_19415.
* 3-Methyl-cis,cis-hexadienedioate <=> 3-Methylmuconolactone (R09229, EC 5.5.1.1). Catalysed by muconate cycloisomerase: GL174_03540.
* Toluate => cis-1,2-Dihydroxy-4-methylcyclohexa-3,5-diene-1-carboxylate. Toluate + Oxygen + NADPH + H+ <=> cis-1,2-Dihydroxy-4-methylcyclohexa-3,5-diene-1-carboxylate + NADP+ (R05291, EC 1.14.12.-). Catalysed by benzoate/toluate 1,2-dioxygenase subunit beta: benB.
* 3,4-Dihydroxybenzoate => 3-Carboxy-cis,cis-muconate. 3,4-Dihydroxybenzoate + Oxygen <=> 3-Carboxy-cis,cis-muconate (R01631, EC 1.13.11.3). Catalysed by protocatechuate 3,4-dioxygenase, alpha subunit: pcaG (GL174_01190); protocatechuate 3,4-dioxygenase, beta subunit: pcaH (GL174_01185).
* 2-Carboxy-2,5-dihydro-5-oxofuran-2-acetate => 2-Oxo-2,3-dihydrofuran-5-acetate. 2-Carboxy-2,5-dihydro-5-oxofuran-2-acetate <=> 2-Oxo-2,3-dihydrofuran-5-acetate + CO2 (R03470, EC 4.1.1.44). Catalysed by 3-oxoadipate enol-lactonase / 4-carboxymuconolactone decarboxylase: pcaD.
* 4-Hydroxybenzoate => 3,4-Dihydroxybenzoate. 4-Hydroxybenzoate + Oxygen + NADPH + H+ <=> 3,4-Dihydroxybenzoate + NADP+ + H2O (R01298, EC 1.14.13.2). Catalysed by p-hydroxybenzoate 3-monooxygenase: pobA (GL174_18780).
* Benzoate => (1R,6S)-1,6-Dihydroxycyclohexa-2,4-diene-1-carboxylate. Benzoate + NADPH + H+ + Oxygen <=> (1R,6S)-1,6-Dihydroxycyclohexa-2,4-diene-1-carboxylate + NADP+ (R05622, EC 1.14.12.10). Catalysed by benzoate/toluate 1,2-dioxygenase subunit beta: benB.
* 2-Hydroxy-5-carboxymethylmuconate semialdehyde => 5-Carboxymethyl-2-hydroxymuconate. 2-Hydroxy-5-carboxymethylmuconate semialdehyde + NADP+ + H2O <=> 5-Carboxymethyl-2-hydroxymuconate + NADPH + H+ (R04419, EC 1.1.1.312). Catalysed by 2-hydroxy-4-carboxymuconate semialdehyde hemiacetal dehydrogenase: GL174_18740.
* Phenylpropanoate => cis-3-(Carboxy-ethyl)-3,5-cyclo-hexadiene-1,2-diol. Phenylpropanoate + Oxygen + NADH + H+ <=> cis-3-(Carboxy-ethyl)-3,5-cyclo-hexadiene-1,2-diol + NAD+ (R06782, EC 1.14.12.19). Catalysed by 3-phenylpropionate/trans-cinnamate dioxygenase ferredoxin reductase component: GL174_21615.
* 2-Fluorobenzoate => 6-Fluorocyclohexadiene-cis,cis-1,2-diol-1-carboxylate. 2-Fluorobenzoate + NADH + H+ + Oxygen <=> 6-Fluorocyclohexadiene-cis,cis-1,2-diol-1-carboxylate + NAD+ (R08101, EC 1.14.12.10). Catalysed by benzoate/toluate 1,2-dioxygenase subunit beta: benB.
* 3-Fluorobenzoate => 5-Fluorocyclohexadiene-cis,cis-1,2-diol-1-carboxylate. 3-Fluorobenzoate + NADH + H+ + Oxygen <=> 5-Fluorocyclohexadiene-cis,cis-1,2-diol-1-carboxylate + NAD+ (R08109, EC 1.14.12.10). Catalysed by benzoate/toluate 1,2-dioxygenase subunit beta: benB.
* 4-Fluorobenzoate => 4-Fluorocyclohexadiene-cis,cis-1,2-diol-1-carboxylate. 4-Fluorobenzoate + NADH + H+ + Oxygen <=> 4-Fluorocyclohexadiene-cis,cis-1,2-diol-1-carboxylate + NAD+ (R08110, EC 1.14.12.10). Catalysed by benzoate/toluate 1,2-dioxygenase subunit beta: benB.

[Modules complete in this genome]
* Catechol ortho-cleavage, catechol => 3-oxoadipate (M00568)
